Porphyrin and chlorophyll metabolism in Catenibacterium mitsuokai (metagenomic species pangenome msp_0458)
Subsystem of Gut microbiome atlas model msp_0458, a genome-scale metabolic model of Catenibacterium mitsuokai (metagenomic species pangenome msp_0458). It holds 12 reactions.
The model file names no subsystems; reactions are grouped by the subsystem or pathway that their identifiers have in BiGG, VMH, KEGG or MetaCyc, so a group may be only a fragment of its pathway.

- 2 5-Aminolevulinate -> 2 H2O + H+ + Porphobilinogen in the cytosol. 5-Aminolevulinate hydro-lyase(adding 5-aminolevulinate and (EC 4.2.1.24), no gene assigned.
- H2O + 4 Porphobilinogen -> 4 NH3 + Hydroxymethylbilane in the cytosol. Porphobilinogen ammonia-lyase (polymerizing) (EC 2.5.1.61, 4.3.1.8), no gene assigned.
- Hydroxymethylbilane <-> H2O + UroporphyrinogenIII in the cytosol. Hydroxymethylbilane hydro-lyase(cyclizing) (EC 4.2.1.75), no gene assigned.
- H2O + ATP + Mg + Protoporphyrin <-> ADP + Phosphate + 3 H+ + Mg-protoporphyrin IX in the cytosol. Mg-protoporphyrin IX magnesium-lyase (EC 6.6.1.1), no gene assigned.
- H2O + alpha-Ribazole 5'-phosphate -> Phosphate + H+ + alpha-Ribazole in the cytosol. alpha-ribazole 5-phosphate phosphatase (EC 3.1.3.73), no gene assigned.
- S-Adenosyl-L-methionine + Precorrin 3B <-> S-Adenosyl-homocysteine + 2 H+ + Precorrin 4 in the cytosol. S-Adenosyl-L-methionine:precorrin-3B C17-methyltransferase (EC 2.1.1.131), no gene assigned.
- S-Adenosyl-L-methionine + Precorrin 4 <-> S-Adenosyl-homocysteine + H+ + Precorrin 5 in the cytosol. S-adenosyl-L-methionine:precorrin-4 C11 methyltransferase (EC 2.1.1.133), no gene assigned.
- S-Adenosyl-L-methionine + Cobalt-precorrin 3 <-> S-Adenosyl-homocysteine + H+ + Cobalt-precorrin 4 in the cytosol. precorrin-3B C17-methyltransferase (EC 2.1.1.131), no gene assigned.
- S-Adenosyl-L-methionine + Cobalt-precorrin 4 <-> S-Adenosyl-homocysteine + Cobalt-precorrin 5 in the cytosol. cobalt-precorrin-4 methyltransferase (EC 2.1.1.133), no gene assigned.
- 4 H2O + 4 ATP + 4 L-Glutamine + Adenosyl cobyrinate diamide <-> 4 ADP + 4 Phosphate + 4 L-Glutamate + 4 H+ + Adenosylcobyric acid in the cytosol. adenosylcobyric acid synthase (glutamine-hydrolysing) (EC 6.3.5.10), no gene assigned.
- ATP + L-Glutamate + H+ + tRNA-Glu -> PPi + AMP + L-Glutamyl-tRNA-Glu in the cytosol. L-Glutamate:tRNA(Glu) ligase (AMP-forming) (EC 6.1.1.17, 6.1.1.24), no gene assigned.
- 2 S-Adenosyl-L-methionine + CoproporphyrinogenIII <-> 2 CO2 + 2 L-Methionine + ProtoporphyrinogenIX + 2 5'-Deoxyadenosine in the cytosol. coproporphyrinogen-III:S-adenosyl-L-methionine (EC 1.3.99.22), no gene assigned.